IAI1 (PaulineGHG/aucomana): acetyl-CoA fermentation to butanoate
Organism: an organism or community that the file does not name
3 reactions and 9 genes.

1. fused aldehyde dehydrogenase; enoyl-CoA hydratase
   (3R)-3-hydroxybutanoyl-CoA ⇌ crotonyl-CoA + H2O  (cytosol)
   Genes: ECIAI1_1387

2. Butanoyl-CoA:acetate CoA-transferase
   butanoyl-CoA + acetate ⇌ butanoate + acetyl-CoA  (cytosol)
   Genes: (ECIAI1_1490) or (ECIAI1_1491) or (ECIAI1_1747)

3. putative acetyl-CoA acetyltransferase
   2 acetyl-CoA ⇌ CoA + acetoacetyl-CoA  (cytosol)
   Genes: (ECIAI1_4038) or (ECIAI1_2419) or (ECIAI1_1397) or (ECIAI1_1489 and ECIAI1_2954)